AGORA 1.03 Lactobacillus amylolyticus DSM 11664: Aminosugar metabolism
Organism: Lactobacillus amylolyticus DSM 11664
10 reactions and 9 genes.

1. N-Acetylglucosamine-6-Phosphate Deacetylase, EC 3.5.1.25
   N-acetyl-D-glucosamine 6-phosphate(2-) + H2O => acetate + D-Glucosamine 6-phosphate  (cytosol)
   Genes: 585524.3.peg.1310

2. Glucosamine-6-Phosphate Deaminase, EC 3.5.99.6
   D-Glucosamine 6-phosphate + H2O => D-Fructose 6-phosphate + Ammonium  (cytosol)
   Genes: 585524.3.peg.909

3. Glutamine-Fructose-6-Phosphate Transaminase, EC 2.6.1.16
   D-Fructose 6-phosphate + L-glutamine => D-Glucosamine 6-phosphate + L-glutamate(1-)  (cytosol)
   Genes: 585524.3.peg.1004

4. Hexosaminidase, EC 3.2.1.52
   N,N-diacetylchitobiose + H2O <=> 2 N-acetyl-D-glucosamine  (cytosol)
   Genes: 585524.3.peg.1618

5. UDP-N-Acetylglucosamine Diphosphorylase, EC 2.7.7.23
   N-Acetyl-D-glucosamine 1-phosphate + H+ + UTP => Diphosphate + UDP-N-acetyl-alpha-D-glucosamine(2-)  (cytosol)
   Genes: 585524.3.peg.816

6. UDP-N-acetylglucosamine 2-epimerase, EC 5.1.3.14
   UDP-N-acetyl-alpha-D-glucosamine(2-) <=> UDP-N-acetyl-D-mannosamine  (cytosol)
   Genes: 585524.3.peg.1507

7. beta-1,4-N-acetylmannosaminyltransferase
   UDP-N-acetyl-D-mannosamine + Undecaprenyl diphospho N-acetyl-glucosamine <=> N-Acetyl-beta-D-mannosaminyl-1,4-N-acetyl-D- glucosaminyldiphosphoundecaprenol + H+ + UDP  (cytosol)
   Genes: 585524.3.peg.1595

8. UDP-N-acetyl-D-glucosamine 2-epimerase (Hydrolysis), EC 3.2.1.183, 5.1.3.14, 5.1.3.7
   H2O + UDP-N-acetyl-alpha-D-glucosamine(2-) <=> N-acetyl-D-mannosamine + H+ + UDP  (cytosol)
   Genes: 585524.3.peg.1507

9. UDP-N-Acetylglucosamine 4-Epimerase, EC 5.1.3.2, 5.1.3.7
   UDP-N-acetyl-alpha-D-glucosamine(2-) <=> UDP-N-acetyl-D-galactosamine(2-)  (cytosol)
   Genes: 585524.3.peg.398

10. UDP-N-acetylglucosamine 1-carboxyvinyltransferase (EC 2.5.1.7)
   Phosphoenolpyruvate + UDP-N-acetyl-alpha-D-glucosamine(2-) <=> phosphate + UDP-N-acetyl-3-O-(1-carboxyvinyl)-D-glucosamine  (cytosol)
   Genes: 585524.3.peg.806